Squalene and cholesterol synthesis in Enterococcus faecium E1627
Subsystem of AGORA2 Enterococcus faecium E1627, a genome-scale metabolic model of Enterococcus faecium E1627, version 2.01. It holds 5 reactions and 5 genes.

1. Hydroxymethylglutaryl CoA synthase, EC 2.3.3.10
   Coenzyme A + proton + Hydroxymethylglutaryl-CoA ⇌ Acetoacetyl-CoA + Acetyl-CoA + Water  (cytosol)
   Genes: OIS_RS06325

2. Mevalonate Kinase (ATP) Cytosol
   ATP + (R)-mevalonate → (R)-5-phosphonatomevalonate(3-) + ADP + proton  (cytosol)
   Genes: OIS_RS13550

3. Phosphomevalonate Kinase, Cytosol
   (R)-5-phosphonatomevalonate(3-) + ATP → (R)-5-Diphosphomevalonate + ADP  (cytosol)
   Genes: OIS_RS13560

4. Diphosphomevalonate Decarboxylase, Cytosol
   (R)-5-Diphosphomevalonate + ATP → ADP + Carbon dioxide + Isopentenyl diphosphate + hydrogenphosphate  (cytosol)
   Genes: OIS_RS13555

5. Isopentenyl-Diphosphate D-Isomerase, EC 5.3.3.2
   Isopentenyl diphosphate ⇌ Dimethylallyl diphosphate  (cytosol)
   Genes: OIS_RS13565